# Metabolic pathways - Rahnella sikkimica (part 7 of 9)
KEGG pathway rox01100
Organism: Rahnella sikkimica (Prokaryotes > Bacteria > Enterobacteria > Rahnella)
Derived from the reference map by orthology, which does not show that the pathway is active here.

## Further reactions
- Xanthosine <=> Xanthine. Xanthosine + Orthophosphate <=> Xanthine + alpha-D-Ribose 1-phosphate (R02297, EC 2.4.2.1). Catalysed by purine-nucleoside phosphorylase: BV494_02330; purine-nucleoside phosphorylase: BV494_13870; purine/pyrimidine-nucleoside phosphorylase: BV494_12095.
- dGTP <=> dGMP. dGTP + H2O <=> dGMP + Diphosphate (R01855, EC 3.6.1.-). Catalysed by XTP/dITP diphosphohydrolase: BV494_12755.
- dGTP <=> Deoxyguanosine. dGTP + H2O <=> Deoxyguanosine + Triphosphate (R01856, EC 3.1.5.1). Catalysed by dGTPase: BV494_13080.
- Deoxyguanosine <=> dGMP. dGMP + H2O <=> Deoxyguanosine + Orthophosphate (R01968, EC 3.1.3.5, 3.1.3.89). Catalysed by 5'-nucleotidase: BV494_11045; 5'/3'-nucleotidase: BV494_20265; 5'-deoxynucleotidase: BV494_01600.
- Deoxyguanosine <=> Guanine. Deoxyguanosine + Orthophosphate <=> Guanine + 2-Deoxy-D-ribose 1-phosphate (R01969, EC 2.4.2.1). Catalysed by purine-nucleoside phosphorylase: BV494_02330; purine-nucleoside phosphorylase: BV494_13870.
- GTP <=> dGTP. GTP + Formate <=> dGTP + CO2 + H2O (R11633, EC 1.1.98.6). Catalysed by ribonucleoside-triphosphate reductase (formate): BV494_14160.
- Dihydrofolate <=> Folate. Dihydrofolate + NAD+ <=> Folate + NADH + H+ (R02235, EC 1.5.1.3). Catalysed by dihydrofolate reductase: folA.
- Folate <=> Tetrahydrofolate. Tetrahydrofolate + 2 NAD+ <=> Folate + 2 NADH + 2 H+ (R00937, EC 1.5.1.3). Catalysed by dihydrofolate reductase: folA.
- Tetrahydrofolate <=> 10-Formyltetrahydrofolate. 10-Formyltetrahydrofolate + H2O <=> Formate + Tetrahydrofolate (R00944, EC 3.5.1.10). Catalysed by formyltetrahydrofolate deformylase: BV494_03590.
- Folinic acid <=> 5,10-Methenyltetrahydrofolate. ATP + Folinic acid + H+ <=> ADP + Orthophosphate + 5,10-Methenyltetrahydrofolate (R02301, EC 6.3.3.2). Catalysed by 5-formyltetrahydrofolate cyclo-ligase: BV494_12595.
- Tetrahydrofolate <=> 10-Formyltetrahydrofolate. L-Methionyl-tRNA + 10-Formyltetrahydrofolate <=> Tetrahydrofolate + N-Formylmethionyl-tRNA (R03940, EC 2.1.2.9). Catalysed by methionyl-tRNA formyltransferase: BV494_14900.
- Tetrahydrofolate <=> 5,10-Methenyltetrahydrofolate. 5'-Phosphoribosylglycinamide + 5,10-Methenyltetrahydrofolate + H2O <=> 5'-Phosphoribosyl-N-formylglycinamide + Tetrahydrofolate (R04326, EC 2.1.2.2). Catalysed by phosphoribosylglycinamide formyltransferase 1: BV494_11475.
- Folate <=> Tetrahydrofolate. Tetrahydrofolate + 2 NADP+ <=> Folate + 2 NADPH + 2 H+ (R00940, EC 1.5.1.3). Catalysed by dihydrofolate reductase: folA.
- Dihydrofolate <=> Folate. Dihydrofolate + NADP+ <=> Folate + NADPH + H+ (R02236, EC 1.5.1.3). Catalysed by dihydrofolate reductase: folA.
- Thiosulfate <=> Sulfite. Thiosulfate + Cyanide ion <=> Sulfite + Thiocyanate (R01931, EC 2.8.1.1). Catalysed by thiosulfate/3-mercaptopyruvate sulfurtransferase: BV494_05260, BV494_12140; thiosulfate sulfurtransferase: BV494_15625.
- P1,P4-Bis(5'-adenosyl)tetraphosphate <=> ADP. P1,P4-Bis(5'-adenosyl)tetraphosphate + H2O <=> 2 ADP (R00125, EC 3.6.1.41). Catalysed by bis(5'-nucleosyl)-tetraphosphatase (symmetrical): BV494_13620.
- AMP <=> Adenine. AMP + H2O <=> Adenine + D-Ribose 5-phosphate (R00182, EC 3.2.2.4). Catalysed by AMP nucleosidase: BV494_03170; pyrimidine/purine-5'-nucleotide nucleosidase: BV494_21215.
- Adenosine <=> Adenine. Adenosine + Orthophosphate <=> Adenine + alpha-D-Ribose 1-phosphate (R01561, EC 2.4.2.1). Catalysed by purine-nucleoside phosphorylase: BV494_02330; purine-nucleoside phosphorylase: BV494_13870; purine-nucleoside/S-methyl-5'-thioadenosine phosphorylase / adenosine deaminase: BV494_20560; purine/pyrimidine-nucleoside phosphorylase: BV494_12095.
- AMP <=> Adenine. AMP + Diphosphate <=> Adenine + 5-Phospho-alpha-D-ribose 1-diphosphate (R00190, EC 2.4.2.7). Catalysed by adenine phosphoribosyltransferase: BV494_11675.
- ATP <=> AMP. ATP + H2O <=> AMP + Diphosphate (R00087, EC 3.6.1.9). Catalysed by nucleoside triphosphate diphosphatase: BV494_20170.
- ATP <=> 3',5'-Cyclic AMP. ATP <=> 3',5'-Cyclic AMP + Diphosphate (R00089, EC 4.6.1.1). Catalysed by adenylate cyclase, class 1: BV494_17830.
- 3',5'-Cyclic AMP <=> AMP. 3',5'-Cyclic AMP + H2O <=> AMP (R00191, EC 3.1.4.17, 3.1.4.53). Catalysed by 3',5'-cyclic-nucleotide phosphodiesterase: BV494_10920; 3',5'-cyclic-AMP phosphodiesterase: BV494_12470, BV494_20035, BV494_22585.
- dATP <=> dADP. dATP + Pyruvate <=> dADP + Phosphoenolpyruvate (R01138, EC 2.7.1.40). Catalysed by pyruvate kinase: BV494_04400, BV494_08750.
- dADP <=> dAMP. ATP + dAMP <=> ADP + dADP (R01547, EC 2.7.4.3). Catalysed by adenylate kinase: BV494_11650.
- dAMP <=> Deoxyadenosine. dAMP + H2O <=> Deoxyadenosine + Orthophosphate (R02088, EC 3.1.3.5, 3.1.3.89). Catalysed by 5'-nucleotidase: BV494_11045; 5'/3'-nucleotidase: BV494_20265; 5'-deoxynucleotidase: BV494_01600.
- Deoxyadenosine <=> Deoxyinosine. Deoxyadenosine + H2O <=> Deoxyinosine + Ammonia (R02556, EC 3.5.4.4). Catalysed by adenosine deaminase: BV494_06190.
- Deoxyadenosine <=> Adenine. Deoxyadenosine + Orthophosphate <=> Adenine + 2-Deoxy-D-ribose 1-phosphate (R02557, EC 2.4.2.1). Catalysed by purine-nucleoside phosphorylase: BV494_02330; purine-nucleoside phosphorylase: BV494_13870.
- ATP <=> dATP. ATP + Formate <=> dATP + CO2 + H2O (R11634, EC 1.1.98.6). Catalysed by ribonucleoside-triphosphate reductase (formate): BV494_14160.
- Methanesulfonic acid <=> Sulfite. Methanesulfonic acid + Reduced FMN + Oxygen <=> FMN + Sulfite + H2O + Formaldehyde (R10206, EC 1.14.14.34, 1.14.14.5). Catalysed by FMN reductase: BV494_02810; alkanesulfonate monooxygenase: BV494_02800.
- Dimethyl sulfide <=> Dimethyl sulfoxide. Dimethyl sulfide + Menaquinone + H2O <=> Dimethyl sulfoxide + Menaquinol (R09501, EC 1.8.5.3). Catalysed by anaerobic dimethyl sulfoxide reductase subunit A: BV494_02605; anaerobic dimethyl sulfoxide reductase subunit B: BV494_02610; anaerobic dimethyl sulfoxide reductase subunit C: BV494_02615.
- L-Methionine <=> Methanethiol. L-Methionine + H2O <=> Methanethiol + Ammonia + 2-Oxobutanoate (R00654, EC 4.4.1.11). Catalysed by methionine-gamma-lyase: BV494_15630.
- L-Methionine <=> L-Methionine S-oxide. L-Methionine + Thioredoxin disulfide + H2O <=> L-Methionine S-oxide + Thioredoxin (R02025, EC 1.8.4.14). Catalysed by L-methionine (R)-S-oxide reductase: BV494_09040.
- Cob(I)yrinate a,c diamide <=> Adenosyl cobyrinate a,c diamide. Cob(I)yrinate a,c diamide + ATP <=> Adenosyl cobyrinate a,c diamide + Triphosphate (R05220, EC 2.5.1.17). Catalysed by cob(I)alamin adenosyltransferase: BV494_03790.
- 1-(5'-Phosphoribosyl)-5-amino-4-imidazolecarboxamide <=> 5-Amino-4-imidazolecarboxyamide. 1-(5'-Phosphoribosyl)-5-amino-4-imidazolecarboxamide + Diphosphate <=> 5-Amino-4-imidazolecarboxyamide + 5-Phospho-alpha-D-ribose 1-diphosphate (R04378, EC 2.4.2.7). Catalysed by adenine phosphoribosyltransferase: BV494_11675.
- IMP <=> Inosine. ATP + Inosine <=> ADP + IMP (R01131, EC 2.7.1.73). Catalysed by inosine kinase: BV494_11640.
- Inosine <=> Hypoxanthine. Inosine + H2O <=> Hypoxanthine + D-Ribose (R01770, EC 3.2.2.2). Catalysed by inosine/uridine nucleosidase: rihB (BV494_00700).
- Hypoxanthine <=> Adenine. Adenine + H2O <=> Hypoxanthine + Ammonia (R01244, EC 3.5.4.2). Catalysed by adenine deaminase: BV494_11760.
- Hypoxanthine <=> Deoxyinosine. Deoxyinosine + Orthophosphate <=> Hypoxanthine + 2-Deoxy-D-ribose 1-phosphate (R02748, EC 2.4.2.1). Catalysed by purine-nucleoside phosphorylase: BV494_02330; purine-nucleoside phosphorylase: BV494_13870.
- IMP <=> Hypoxanthine. IMP + Diphosphate <=> Hypoxanthine + 5-Phospho-alpha-D-ribose 1-diphosphate (R01132, EC 2.4.2.8). Catalysed by hypoxanthine phosphoribosyltransferase: BV494_13220.
- IMP <=> GMP. IMP + Ammonia + NADP+ <=> GMP + NADPH + H+ (R01134, EC 1.7.1.7). Catalysed by GMP reductase: BV494_13370.
- Dimethylallyl diphosphate <=> tRNA containing 6-isopentenyladenosine. Dimethylallyl diphosphate + tRNA adenine <=> Diphosphate + tRNA containing 6-isopentenyladenosine (R01122, EC 2.5.1.75). Catalysed by tRNA dimethylallyltransferase: BV494_14610.
- 3-Methyl-2-oxobutanoic acid <=> L-Valine. L-Valine + Pyruvate <=> 3-Methyl-2-oxobutanoic acid + L-Alanine (R01215, EC 2.6.1.66). Catalysed by valine--pyruvate aminotransferase: BV494_16595; alanine-synthesizing transaminase: BV494_01605.
- 2-Oxobutanoate <=> Propanoyl-CoA. 2-Oxobutanoate + CoA <=> Propanoyl-CoA + Formate (R06987, EC 2.3.1.54). Catalysed by formate C-acetyltransferase: BV494_02640.
- alpha-D-Glucose <=> D-Fructose (R00878, EC 5.3.1.5). Catalysed by xylose isomerase: BV494_00240, BV494_07285.
- D-Fructose <=> D-Fructose 6-phosphate. ATP + D-Fructose <=> ADP + D-Fructose 6-phosphate (R00760, EC 2.7.1.4). Catalysed by fructokinase: BV494_12085, BV494_22085.
- D-Fructose 1-phosphate <=> Glycerone phosphate. D-Fructose 1-phosphate <=> Glycerone phosphate + D-Glyceraldehyde (R02568, EC 4.1.2.13). Catalysed by fructose-bisphosphate aldolase, class II: BV494_12650; fructose-bisphosphate aldolase, class I: BV494_21815.
- D-Fructose 1-phosphate <=> D-Fructose 1,6-bisphosphate. ATP + D-Fructose 1-phosphate <=> ADP + D-Fructose 1,6-bisphosphate (R13203, EC 2.7.1.56). Catalysed by 1-phosphofructokinase: BV494_02040.
- D-Mannose <=> D-Mannose 6-phosphate. Protein N(pi)-phospho-L-histidine + D-Mannose <=> Protein histidine + D-Mannose 6-phosphate (R02630, EC 2.7.1.191). Catalysed by mannose PTS system EIIAB component: BV494_09415; mannose PTS system EIIC component: BV494_09420; mannose PTS system EIID component: BV494_09425.
- D-Fructose <=> D-Fructose 1-phosphate. Protein N(pi)-phospho-L-histidine + D-Fructose <=> Protein histidine + D-Fructose 1-phosphate (R03232, EC 2.7.1.202). Catalysed by fructose PTS system EIIBC or EIIC component: BV494_02045.
- alpha-D-Glucose <=> beta-D-Glucose (R01602, EC 5.1.3.3). Catalysed by aldose 1-epimerase: galM.
- beta-D-Glucose <=> beta-D-Glucose 6-phosphate. ATP + beta-D-Glucose <=> ADP + beta-D-Glucose 6-phosphate (R01600, EC 2.7.1.2). Catalysed by glucokinase: BV494_00945.
- alpha-D-Glucose 6-phosphate <=> alpha-D-Glucose. Protein N(pi)-phospho-L-histidine + D-Glucose <=> Protein histidine + alpha-D-Glucose 6-phosphate (R02738, EC 2.7.1.199). Catalysed by sugar PTS system EIIA component: BV494_00780; glucose PTS system EIICB or EIICBA component: BV494_09680; maltose/glucose PTS system EIICB component: BV494_06180, BV494_20970.
- CTP <=> CMP. CTP + H2O <=> CMP + Diphosphate (R00515, EC 3.6.1.65, 3.6.1.9, 3.6.1.-). Catalysed by nucleoside triphosphate diphosphatase: BV494_20170; nucleoside triphosphate pyrophosphatase: BV494_18915; (d)CTP diphosphatase: BV494_05020.
- CMP <=> Cytosine. CMP + H2O <=> Cytosine + D-Ribose 5-phosphate (R00510, EC 3.2.2.10). Catalysed by pyrimidine/purine-5'-nucleotide nucleosidase: BV494_21215.
- CMP <=> Cytidine. CMP + H2O <=> Cytidine + Orthophosphate (R00511, EC 3.1.3.5). Catalysed by 5'-nucleotidase: BV494_11045; 5'/3'-nucleotidase: BV494_20265.
- Cytidine <=> Uridine. Cytidine + H2O <=> Uridine + Ammonia (R01878, EC 3.5.4.5). Catalysed by cytidine deaminase: BV494_02445.
- Uridine <=> Uracil. Uridine + H2O <=> Uracil + D-Ribose (R01080, EC 3.2.2.3). Catalysed by inosine/uridine nucleosidase: rihB.
- Uracil <=> Cytosine. Cytosine + H2O <=> Uracil + Ammonia (R00974, EC 3.5.4.1). Catalysed by cytosine/creatinine deaminase: BV494_03995, BV494_15310.
- Cytidine <=> Cytosine. Cytidine + Orthophosphate <=> Cytosine + alpha-D-Ribose 1-phosphate (R02296, EC 2.4.2.2). Catalysed by purine/pyrimidine-nucleoside phosphorylase: BV494_12095.
- CMP <=> Cytidine. ATP + Cytidine <=> ADP + CMP (R00513, EC 2.7.1.48). Catalysed by uridine kinase: BV494_08130.
- CMP <=> Cytidine. UTP + Cytidine <=> UDP + CMP (R00516). Catalysed by uridine kinase: BV494_08130.
- CMP <=> Cytidine. GTP + Cytidine <=> GDP + CMP (R00517, EC 2.7.1.48). Catalysed by uridine kinase: BV494_08130.
- CMP <=> Cytidine. dATP + Cytidine <=> dADP + CMP (R01548). Catalysed by uridine kinase: BV494_08130.
- CMP <=> Cytidine. dGTP + Cytidine <=> dGDP + CMP (R02091). Catalysed by uridine kinase: BV494_08130.
- CMP <=> Cytidine. dCTP + Cytidine <=> dCDP + CMP (R02371). Catalysed by uridine kinase: BV494_08130.
- CMP <=> Cytidine. dUTP + Cytidine <=> dUDP + CMP (R02372). Catalysed by uridine kinase: BV494_08130.
- CDP <=> CMP. ATP + CMP <=> ADP + CDP (R00512, EC 2.7.4.25). Catalysed by CMP/dCMP kinase: BV494_02665.
- dCTP <=> dCMP. dCTP + H2O <=> dCMP + Diphosphate (R01668, EC 3.6.1.65). Catalysed by (d)CTP diphosphatase: BV494_05020.
- dCTP <=> dUTP. dCTP + H2O <=> dUTP + Ammonia (R02325, EC 3.5.4.13). Catalysed by dCTP deaminase: BV494_08125.
- dUDP <=> dUMP. ATP + dUMP <=> ADP + dUDP (R02098, EC 2.7.4.9). Catalysed by dTMP kinase: BV494_09695.
- dUTP <=> UTP. UTP + Formate <=> dUTP + CO2 + H2O (R11635, EC 1.1.98.6). Catalysed by ribonucleoside-triphosphate reductase (formate): BV494_14160.
- CTP <=> dCTP. CTP + Formate <=> dCTP + CO2 + H2O (R11636, EC 1.1.98.6). Catalysed by ribonucleoside-triphosphate reductase (formate): BV494_14160.
- D-Lysine <=> 6-Amino-2-oxohexanoate. D-Lysine + 2-Oxo acid <=> 6-Amino-2-oxohexanoate + D-Amino acid (R02851, EC 2.6.1.21). Catalysed by D-alanine transaminase: BV494_06750.
- L-Serine <=> D-Serine (R00589, EC 5.1.1.10). Catalysed by amino-acid racemase: BV494_00935.
- L-Serine <=> Dehydroalanine. L-Serine <=> Dehydroalanine + H2O (R00590, EC 4.3.1.17). Catalysed by L-serine dehydratase: BV494_09400, BV494_14010.
- L-Serine <=> 5,10-Methylenetetrahydromethanopterin. L-Serine + 5,6,7,8-Tetrahydromethanopterin <=> 5,10-Methylenetetrahydromethanopterin + Glycine + H2O (R09099, EC 2.1.2.1). Catalysed by glycine hydroxymethyltransferase: BV494_00410.
- D-Glycerate <=> 2-Hydroxy-3-oxopropanoate. D-Glycerate + NAD+ <=> 2-Hydroxy-3-oxopropanoate + NADH + H+ (R01745, EC 1.1.1.60). Catalysed by 2-hydroxy-3-oxopropionate reductase: BV494_20140.
- D-Glycerate <=> 2-Hydroxy-3-oxopropanoate. D-Glycerate + NADP+ <=> 2-Hydroxy-3-oxopropanoate + NADPH + H+ (R01747, EC 1.1.1.60). Catalysed by 2-hydroxy-3-oxopropionate reductase: BV494_20140.
- Chitobiose <=> N-Acetyl-D-glucosamine. Chitobiose + H2O <=> 2 N-Acetyl-D-glucosamine (R00022, EC 3.2.1.52). Catalysed by beta-N-acetylhexosaminidase: BV494_09655.
- Uroporphyrinogen I <=> Coproporphyrinogen I. Uroporphyrinogen I <=> Coproporphyrinogen I + 4 CO2 (R04972, EC 4.1.1.37). Catalysed by uroporphyrinogen decarboxylase: BV494_18405.
- Heme <=> Heme O. Heme + H2O + trans,trans-Farnesyl diphosphate <=> Heme O + Diphosphate (R07411, EC 2.5.1.141). Catalysed by heme o synthase: BV494_11910.
- Hydroxyproline <=> L-1-Pyrroline-3-hydroxy-5-carboxylate. Hydroxyproline + NAD+ <=> L-1-Pyrroline-3-hydroxy-5-carboxylate + NADH + H+ (R03291, EC 1.5.1.2). Catalysed by pyrroline-5-carboxylate reductase: BV494_00230, BV494_12740.
- Hydroxyproline <=> L-1-Pyrroline-3-hydroxy-5-carboxylate. Hydroxyproline + NADP+ <=> L-1-Pyrroline-3-hydroxy-5-carboxylate + NADPH + H+ (R03293, EC 1.5.1.2). Catalysed by pyrroline-5-carboxylate reductase: BV494_00230, BV494_12740.
- alpha-D-Ribose 1-phosphate <=> D-Ribose 5-phosphate (R01057, EC 5.4.2.2, 5.4.2.7). Catalysed by phosphoglucomutase: BV494_10975; phosphopentomutase: BV494_13875.
- UMP <=> UTP. UTP + H2O <=> UMP + Diphosphate (R00662, EC 3.6.1.9, 3.6.1.-). Catalysed by nucleoside triphosphate diphosphatase: BV494_20170; nucleoside triphosphate pyrophosphatase: BV494_18915; UTP pyrophosphatase: BV494_14120.
- UMP <=> Uridine. UMP + H2O <=> Uridine + Orthophosphate (R00963, EC 3.1.3.5). Catalysed by 5'-nucleotidase: BV494_11045; 5'/3'-nucleotidase: BV494_20265.
- UMP <=> Uracil. UMP + Diphosphate <=> Uracil + 5-Phospho-alpha-D-ribose 1-diphosphate (R00966, EC 2.4.2.9). Catalysed by uracil phosphoribosyltransferase: BV494_11465.
- UMP <=> Uridine. UTP + Uridine <=> UDP + UMP (R00967). Catalysed by uridine kinase: BV494_08130.
- UMP <=> Uridine. GTP + Uridine <=> GDP + UMP (R00968, EC 2.7.1.48). Catalysed by uridine kinase: BV494_08130.
- UMP <=> Uridine. ITP + Uridine <=> IDP + UMP (R00970). Catalysed by uridine kinase: BV494_08130.
- UMP <=> Uridine. dGTP + Uridine <=> dGDP + UMP (R01880). Catalysed by uridine kinase: BV494_08130.
- UMP <=> Uridine. dTTP + Uridine <=> dTDP + UMP (R02097). Catalysed by uridine kinase: BV494_08130.
- UMP <=> Uridine. dCTP + Uridine <=> dCDP + UMP (R02327). Catalysed by uridine kinase: BV494_08130.
- UMP <=> Uridine. dUTP + Uridine <=> dUDP + UMP (R02332). Catalysed by uridine kinase: BV494_08130.
- UMP <=> Uracil. UMP + H2O <=> Uracil + D-Ribose 5-phosphate (R12955, EC 3.2.2.10). Catalysed by pyrimidine/purine-5'-nucleotide nucleosidase: BV494_21215.
- Riboflavin <=> FMN. FMN + H2O <=> Riboflavin + Orthophosphate (R00548, EC 3.1.3.102, 3.1.3.2). Catalysed by acid phosphatase (class A): BV494_01245, BV494_19750; FMN hydrolase / 5-amino-6-(5-phospho-D-ribitylamino)uracil phosphatase: BV494_22340; FMN hydrolase / 5-amino-6-(5-phospho-D-ribitylamino)uracil phosphatase: BV494_17855.
- Thiamin diphosphate <=> Thiamin monophosphate. Thiamin diphosphate + H2O <=> Thiamin monophosphate + Orthophosphate (R00615, EC 3.6.1.-). Catalysed by ribosome biogenesis GTPase / thiamine phosphate phosphatase: BV494_14660.
- Thiamin diphosphate <=> Thiamin triphosphate. Thiamin diphosphate + ADP <=> Thiamin triphosphate + AMP (R11319, EC 2.7.4.3). Catalysed by adenylate kinase: BV494_11650.
- Inositol 1-phosphate <=> myo-Inositol. Inositol 1-phosphate + H2O <=> myo-Inositol + Orthophosphate (R01185, EC 3.1.3.25). Catalysed by myo-inositol-1(or 4)-monophosphatase: BV494_00435, BV494_18765.
- Menaquinone <=> Menaquinol. Menaquinone + H+ + NADH <=> Menaquinol + NAD+ (R02964, EC 1.6.5.2). Catalysed by NAD(P)H dehydrogenase (quinone): BV494_00565; NAD(P)H dehydrogenase (quinone): BV494_04315.
- 2-Polyprenyl-6-methoxyphenol <=> 2-Polyprenyl-6-methoxy-1,4-benzoquinone. 2-Polyprenyl-6-methoxyphenol + Oxygen <=> 2-Polyprenyl-6-methoxy-1,4-benzoquinone + H2O (R08773, EC 1.14.13.-). Catalysed by 2-octaprenyl-6-methoxyphenol hydroxylase: BV494_12570.
- 2-Polyprenyl-6-methoxy-1,4-benzoquinone <=> 2-Polyprenyl-3-methyl-6-methoxy-1,4-benzoquinone. 2-Polyprenyl-6-methoxy-1,4-benzoquinone + S-Adenosyl-L-methionine <=> 2-Polyprenyl-3-methyl-6-methoxy-1,4-benzoquinone + S-Adenosyl-L-homocysteine (R08774). Catalysed by demethylmenaquinone methyltransferase / 2-methoxy-6-polyprenyl-1,4-benzoquinol methylase: BV494_18175.
- 2-Polyprenyl-3-methyl-6-methoxy-1,4-benzoquinone <=> 2-Polyprenyl-3-methyl-5-hydroxy-6-methoxy-1,4-benzoquinone. 2-Polyprenyl-3-methyl-6-methoxy-1,4-benzoquinone + Reduced acceptor + Oxygen <=> 2-Polyprenyl-3-methyl-5-hydroxy-6-methoxy-1,4-benzoquinone + Acceptor + H2O (R08775, EC 1.14.13.-). Catalysed by 3-demethoxyubiquinol 3-hydroxylase: ubiF.
- Links Ubiquinol and Ubiquinone. 2 Ubiquinol + Oxygen + 4 H+ <=> 2 Ubiquinone + 2 H2O + 4 H+ (R11325, EC 7.1.1.7). Catalysed by cytochrome bd ubiquinol oxidase subunit I: BV494_07490, BV494_10830; cytochrome bd ubiquinol oxidase subunit II: BV494_07495, BV494_10825.
- Links Ubiquinol and Ubiquinone. 2 Ubiquinol + Oxygen + 8 H+ <=> 2 Ubiquinone + 2 H2O + 8 H+ (R11335, EC 7.1.1.3). Catalysed by cytochrome o ubiquinol oxidase subunit II: BV494_11890; cytochrome o ubiquinol oxidase subunit I: BV494_11895.
- meso-2,6-Diaminoheptanedioate <=> UDP-N-acetylmuramoyl-L-alanyl-gamma-D-glutamyl-meso-2,6-diaminopimelate. ATP + UDP-N-acetylmuramoyl-L-alanyl-D-glutamate + meso-2,6-Diaminoheptanedioate <=> ADP + Orthophosphate + UDP-N-acetylmuramoyl-L-alanyl-gamma-D-glutamyl-meso-2,6-diaminopimelate (R02788, EC 6.3.2.13). Catalysed by UDP-N-acetylmuramoyl-L-alanyl-D-glutamate--2,6-diaminopimelate ligase: BV494_13465.
- UDP-N-acetylmuramoyl-L-alanyl-gamma-D-glutamyl-meso-2,6-diaminopimelate <=> UDP-N-acetylmuramoyl-L-alanyl-D-glutamyl-6-carboxy-L-lysyl-D-alanyl-D-alanine. ATP + UDP-N-acetylmuramoyl-L-alanyl-gamma-D-glutamyl-meso-2,6-diaminopimelate + D-Alanyl-D-alanine <=> ADP + Orthophosphate + UDP-N-acetylmuramoyl-L-alanyl-D-glutamyl-6-carboxy-L-lysyl-D-alanyl-D-alanine (R04617, EC 6.3.2.10). Catalysed by UDP-N-acetylmuramoyl-tripeptide--D-alanyl-D-alanine ligase: BV494_13460.
- UDP-N-acetylmuramoyl-L-alanyl-D-glutamyl-6-carboxy-L-lysyl-D-alanyl-D-alanine <=> Undecaprenyl-diphospho-N-acetylmuramoyl-L-alanyl-D-glutamyl-meso-2,6-diaminopimeloyl-D-alanyl-D-alanine. UDP-N-acetylmuramoyl-L-alanyl-D-glutamyl-6-carboxy-L-lysyl-D-alanyl-D-alanine + di-trans,poly-cis-Undecaprenyl phosphate <=> UMP + Undecaprenyl-diphospho-N-acetylmuramoyl-L-alanyl-D-glutamyl-meso-2,6-diaminopimeloyl-D-alanyl-D-alanine (R05630, EC 2.7.8.13). Catalysed by phospho-N-acetylmuramoyl-pentapeptide-transferase: BV494_13455.
- Undecaprenyl-diphospho-N-acetylmuramoyl-L-alanyl-D-glutamyl-meso-2,6-diaminopimeloyl-D-alanyl-D-alanine <=> Undecaprenyl-diphospho-N-acetylmuramoyl-(N-acetylglucosamine)-L-alanyl-D-glutamyl-meso-2,6-diaminopimeloyl-D-alanyl-D-alanine. Undecaprenyl-diphospho-N-acetylmuramoyl-L-alanyl-D-glutamyl-meso-2,6-diaminopimeloyl-D-alanyl-D-alanine + UDP-N-acetyl-alpha-D-glucosamine <=> Undecaprenyl-diphospho-N-acetylmuramoyl-(N-acetylglucosamine)-L-alanyl-D-glutamyl-meso-2,6-diaminopimeloyl-D-alanyl-D-alanine + UDP (R05032, EC 2.4.1.227). Catalysed by UDP-N-acetylglucosamine--N-acetylmuramyl-(pentapeptide) pyrophosphoryl-undecaprenol N-acetylglucosamine transferase: BV494_13440.
- UDP-glucose <=> D-Glucose 1-phosphate. UDP-glucose + H2O <=> UMP + D-Glucose 1-phosphate (R00287, EC 3.6.1.9). Catalysed by nucleoside triphosphate diphosphatase: BV494_20170.
- Sucrose <=> D-Glucose + D-Fructose. Sucrose + H2O <=> D-Fructose + D-Glucose (R00801, EC 3.2.1.20, 3.2.1.26). Catalysed by alpha-glucosidase: BV494_00540; beta-fructofuranosidase: BV494_22070, BV494_22960.
- D-Glucose <=> Sucrose. D-Glucose + Levan <=> Sucrose + Levan (R05140, EC 2.4.1.10). Catalysed by levansucrase: BV494_03430.
- alpha,alpha-Trehalose <=> D-Glucose. alpha,alpha-Trehalose + H2O <=> 2 D-Glucose (R00010, EC 3.2.1.28). Catalysed by alpha,alpha-trehalase: treF (BV494_21995).
- UDP-glucose <=> alpha,alpha'-Trehalose 6-phosphate. UDP-glucose + alpha-D-Glucose 6-phosphate <=> UDP + alpha,alpha'-Trehalose 6-phosphate (R02737, EC 2.4.1.15). Catalysed by trehalose 6-phosphate synthase: BV494_21990.
- alpha,alpha'-Trehalose 6-phosphate <=> D-Glucose. H2O + alpha,alpha'-Trehalose 6-phosphate <=> D-Glucose + D-Glucose 6-phosphate (R00837, EC 3.2.1.93). Catalysed by trehalose-6-phosphate hydrolase: BV494_14155.
- alpha,alpha'-Trehalose 6-phosphate <=> alpha,alpha-Trehalose. alpha,alpha'-Trehalose 6-phosphate + H2O <=> alpha,alpha-Trehalose + Orthophosphate (R02778, EC 3.1.3.12). Catalysed by trehalose 6-phosphate phosphatase: BV494_21985.
- UDP-glucose <=> Cellulose. UDP-glucose + Cellulose <=> UDP + Cellulose (R02889, EC 2.4.1.12). Catalysed by cellulose synthase (UDP-forming): bcsA (BV494_06310), BV494_16210.
- Cellobiose <=> D-Glucose. Cellobiose + H2O <=> 2 D-Glucose (R00306, EC 3.2.1.21). Catalysed by beta-glucosidase: BV494_04285, BV494_14090.
- Cellodextrin <=> Cellobiose. Cellodextrin + (n-2) H2O <=> (n-2) D-Glucose + Cellobiose (R02887, EC 3.2.1.21). Catalysed by beta-glucosidase: BV494_04285, BV494_14090.
- beta-D-Glucoside <=> D-Glucose. beta-D-Glucoside + H2O <=> D-Glucose + ROH (R03527, EC 3.2.1.21). Catalysed by beta-glucosidase: BV494_04285, BV494_14090.
- D-Glucuronolactone <=> D-Glucarate. D-Glucuronolactone + NAD+ + 2 H2O <=> D-Glucarate + NADH + H+ (R02957, EC 1.2.1.3). Catalysed by aldehyde dehydrogenase (NAD+): BV494_18695.
- D-Glucarate <=> 5-Dehydro-4-deoxy-D-glucarate. D-Glucarate <=> 5-Dehydro-4-deoxy-D-glucarate + H2O (R02752, EC 4.2.1.40). Catalysed by glucarate dehydratase: BV494_13055.
- 5-Dehydro-4-deoxy-D-glucarate <=> 2-Hydroxy-3-oxopropanoate. 5-Dehydro-4-deoxy-D-glucarate <=> Pyruvate + 2-Hydroxy-3-oxopropanoate (R02754, EC 4.1.2.20). Catalysed by 2-dehydro-3-deoxyglucarate aldolase: BV494_20135.
- D-Glucarate <=> 2-Dehydro-3-deoxy-D-glucarate. D-Glucarate <=> 2-Dehydro-3-deoxy-D-glucarate + H2O (R08056, EC 4.2.1.40). Catalysed by glucarate dehydratase: BV494_13055.
- L-Gulonate <=> D-Fructuronate. L-Gulonate + NAD+ <=> D-Fructuronate + NADH + H+ (R10848, EC 1.1.1.380). Catalysed by L-gulonate 5-dehydrogenase: BV494_00630.
- 3-Dehydro-L-gulonate <=> (4R,5S)-4,5,6-Trihydroxy-2,3-dioxohexanoate. 3-Dehydro-L-gulonate + NAD+ <=> (4R,5S)-4,5,6-Trihydroxy-2,3-dioxohexanoate + NADH + H+ (R02637, EC 1.1.1.130). Catalysed by 3-dehydro-L-gulonate 2-dehydrogenase: BV494_00640, BV494_15210.
- 2-Dehydro-3-deoxy-L-arabinonate <=> 2,5-Dioxopentanoate. 2-Dehydro-3-deoxy-L-arabinonate <=> 2,5-Dioxopentanoate + H2O (R02278, EC 4.2.1.43). Catalysed by 2-keto-3-deoxy-L-arabinonate dehydratase: BV494_01165.
- 3-Dehydro-L-gulonate <=> (4R,5S)-4,5,6-Trihydroxy-2,3-dioxohexanoate. 3-Dehydro-L-gulonate + NADP+ <=> (4R,5S)-4,5,6-Trihydroxy-2,3-dioxohexanoate + NADPH + H+ (R02639, EC 1.1.1.130). Catalysed by 3-dehydro-L-gulonate 2-dehydrogenase: BV494_00640, BV494_15210.
- 3-Dehydro-L-gulonate <=> 3-Dehydro-L-gulonate 6-phosphate. 3-Dehydro-L-gulonate + ATP <=> 3-Dehydro-L-gulonate 6-phosphate + ADP (R07127, EC 2.7.1.53). Catalysed by L-xylulokinase: BV494_15230.
- L-Xylulose <=> L-Xylulose 5-phosphate. ATP + L-Xylulose <=> ADP + L-Xylulose 5-phosphate (R01901, EC 2.7.1.53). Catalysed by L-xylulokinase: BV494_15230.
- L-Xylulose <=> L-Xylulose 1-phosphate. ATP + L-Xylulose <=> ADP + L-Xylulose 1-phosphate (R01902, EC 2.7.1.5). Catalysed by rhamnulokinase: BV494_13980.
- L-Xylulose 1-phosphate <=> Glycolaldehyde. L-Xylulose 1-phosphate <=> Glycerone phosphate + Glycolaldehyde (R01785, EC 4.1.2.19). Catalysed by rhamnulose-1-phosphate aldolase: BV494_13990.
- L-Arabinose <=> L-Ribulose (R01761, EC 5.3.1.4). Catalysed by L-arabinose isomerase: BV494_06380.
- O-Succinyl-L-homoserine <=> 2-Oxobutanoate. O-Succinyl-L-homoserine + H2O <=> 2-Oxobutanoate + Succinate + Ammonia (R00999, EC 2.5.1.48). Catalysed by cystathionine gamma-synthase: BV494_17475.
- O-Succinyl-L-homoserine <=> L-Homocysteine. O-Succinyl-L-homoserine + Hydrogen sulfide <=> L-Homocysteine + Succinate (R01288, EC 2.5.1.48). Catalysed by cystathionine gamma-synthase: BV494_17475.
- Indolepyruvate <=> Indole-3-acetaldehyde. Indolepyruvate <=> Indole-3-acetaldehyde + CO2 (R01974, EC 4.1.1.74). Catalysed by indolepyruvate decarboxylase: BV494_00920.
- Indole-3-acetaldehyde <=> Indole-3-acetate. Indole-3-acetaldehyde + NAD+ + H2O <=> Indole-3-acetate + NADH + H+ (R02678, EC 1.2.1.3). Catalysed by aldehyde dehydrogenase (NAD+): BV494_18695.
- (Indol-3-yl)acetamide <=> Indole-3-acetate. (Indol-3-yl)acetamide + H2O <=> Indole-3-acetate + Ammonia (R03096, EC 3.5.1.4). Catalysed by amidase: BV494_24255.
- (Indol-3-yl)acetamide <=> 3-Indoleacetonitrile. (Indol-3-yl)acetamide <=> 3-Indoleacetonitrile + H2O (R04020, EC 4.2.1.84). Catalysed by nitrile hydratase subunit alpha: BV494_24250; nitrile hydratase subunit beta: BV494_24245.
- 3-Hydroxyanthranilate <=> Cinnavalininate. 2 3-Hydroxyanthranilate + 4 Oxygen <=> Cinnavalininate + 2 Superoxide + 2 Hydrogen peroxide + 2 H+ (R02670, EC 1.11.1.21, 1.11.1.6). Catalysed by catalase: BV494_01720, BV494_18155; catalase-peroxidase: BV494_03950.
- Nicotinate D-ribonucleotide <=> Nicotinate. Nicotinate D-ribonucleotide + Diphosphate + ADP + Orthophosphate <=> Nicotinate + 5-Phospho-alpha-D-ribose 1-diphosphate + ATP + H2O + H+ (R01724, EC 6.3.4.21). Catalysed by nicotinate phosphoribosyltransferase: BV494_02780.
- Nicotinate <=> Nicotinamide. Nicotinamide + H2O <=> Nicotinate + Ammonia (R01268, EC 3.5.1.19). Catalysed by nicotinamidase/pyrazinamidase: BV494_04990.
- Nicotinate D-ribonucleotide <=> Deamino-NAD+. Deamino-NAD+ + H2O <=> AMP + Nicotinate D-ribonucleotide (R03004, EC 3.6.1.22, 3.6.1.9). Catalysed by NAD+ diphosphatase: nudC (BV494_18400); nucleoside triphosphate diphosphatase: BV494_20170.
- Nicotinate D-ribonucleotide <=> Nicotinate D-ribonucleoside. Nicotinate D-ribonucleotide + H2O <=> Nicotinate D-ribonucleoside + Orthophosphate (R03346, EC 3.1.3.5). Catalysed by 5'-nucleotidase: BV494_11045; 5'/3'-nucleotidase: BV494_20265.
- Nicotinate D-ribonucleoside <=> Nicotinate. Nicotinate D-ribonucleoside + Orthophosphate <=> Nicotinate + alpha-D-Ribose 1-phosphate + H+ (R02295, EC 2.4.2.1). Catalysed by purine-nucleoside phosphorylase: BV494_02330; purine-nucleoside phosphorylase: BV494_13870.
- NAD+ <=> NADP+. ATP + NAD+ <=> ADP + NADP+ (R00104, EC 2.7.1.23). Catalysed by NAD+ kinase: ppnK (BV494_12300).
- NAD+ <=> NADP+. NADPH + NAD+ <=> NADP+ + NADH (R00112, EC 1.6.1.1). Catalysed by NAD(P) transhydrogenase: BV494_17535.
- NAD+ <=> Nicotinamide. NAD+ + Histone N6-acetyl-L-lysine + H2O <=> Nicotinamide + Histone-L-lysine + O-Acetyl-ADP-ribose + H+ (R10633, EC 2.3.1.286). Catalysed by NAD-dependent protein deacetylase/lipoamidase: BV494_09590.
- NAD+ <=> Nicotinamide. NAD+ + Protein N6-acetyl-L-lysine + H2O <=> Nicotinamide + Protein lysine + O-Acetyl-ADP-ribose + H+ (R10634, EC 2.3.1.286). Catalysed by NAD-dependent protein deacetylase/lipoamidase: BV494_09590.
- NAD+ <=> NADP+. NADPH + NAD+ + H+ <=> NADP+ + NADH + H+ (R13176, EC 7.1.1.1). Catalysed by proton-translocating NAD(P)+ transhydrogenase subunit alpha: BV494_05705; proton-translocating NAD(P)+ transhydrogenase subunit beta: BV494_05710.
- dGDP <=> dGTP. dGTP + Pyruvate <=> dGDP + Phosphoenolpyruvate (R01858, EC 2.7.1.40). Catalysed by pyruvate kinase: BV494_04400, BV494_08750.
